Nitrogen metabolism in an organism or community that the file does not name
Subsystem of SRR9222461.asm1 (Gibbons-Lab/2021_microbiome_course_data), a genome-scale metabolic model of an organism or community that the file does not name. It holds 7 reactions and 6 genes.
The model file names no subsystems; reactions are grouped by the subsystem or pathway that their identifiers have in BiGG, VMH, KEGG or MetaCyc, so a group may be only a fragment of its pathway.

- Allantoin + H2O -> Allantoate + H+ in the cytosol. Allantoinase (EC 3.5.2.5), encoded by k141_15_82 or k141_70_18.
- H+ + NADH + 2 Nitric oxide -> H2O + Nitrous oxide + NAD+ in the cytosol. NADH:flavorubredoxin oxidoreductase (EC 1.7.1.14), encoded by k141_129_20.
- H+ + Nitrous oxide + NADH -> H2O + Nitrogen + NAD+ in the cytosol. Nitrous oxide reductase (nadh) (EC 1.7.99.6), encoded by k141_145_10.
- 2 H+ [periplasm] + Nitrite [periplasm] + 3 Ubiquinol-8 [cytosol] -> 2 H2O [periplasm] + Ammonium [periplasm] + 3 Ubiquinone-8 [cytosol]. Nitrite Reductase (Ubiquinole-8, periplasm), no gene assigned.
- H2O + 2 H+ + (-)-Ureidoglycolate -> CO2 + Glyoxylate + 2 Ammonium in the cytosol. Ureidoglycolate hydrolase (EC 3.5.1.116, 3.5.3.19), no gene assigned.
- L-Glutamate + H2O + NAD+ <-> 2-Oxoglutarate + 2 H+ + NADH + Ammonia in the cytosol. Glutamate dehydrogenase (NAD) (EC 1.4.1.2, 1.4.1.3, 1.4.1.4), encoded by k141_145_11.
- 2-Oxoglutarate + 2 Reduced ferredoxin + L-Glutamine + 2 H+ -> 2 Oxidized ferredoxin + 2 L-Glutamate in the cytosol. L-glutamate ferredoxin oxidoreductase (EC 1.4.7.1), encoded by k141_145_9.